376_genome (pavan-kumar-s/community_modelling): D-galactose degradation I (Leloir pathway)
Organism: an organism or community that the file does not name
14 reactions and 7 genes.

1. UDPglucose 4-epimerase (rxn00214_c0), EC 5.1.3.2
   UDP-glucose <=> UDP-galactose  (cytosol)
   Genes: NODE_3_366942_365950
   MetaNetX MNXR105057

2. UDPglucose:alpha-D-galactose-1-phosphate uridylyltransferase (rxn00701_c0), EC 2.7.7.12
   UDP-glucose + D-Galactose 1-phosphate <=> Glucose-1-phosphate + UDP-galactose  (cytosol)
   MetaNetX MNXR105090

3. alpha-D-Glucose 1-phosphate 1,6-phosphomutase (rxn00704_c0), EC 5.4.2.2, 2.7.5.1
   Glucose-1-phosphate <=> D-glucose-6-phosphate  (cytosol)
   Genes: NODE_5_429889_431394
   KEGG R08639; MetaNetX MNXR102548

4. alpha-D-glucose 1,6-phosphomutase (rxn12204_c0), EC 5.4.2.2, 2.7.5.1
   Glucose-1-phosphate <=> beta-D-Glucose 6-phosphate  (cytosol)
   Genes: NODE_5_429889_431394

5. UDP-N-acetyl-D-glucosamine 4-epimerase (rxn00295_c0), EC 5.1.3.7
   UDP-N-acetylglucosamine <=> UDP-N-acetyl-D-galactosamine  (cytosol)
   Genes: NODE_3_366942_365950
   KEGG R00418; MetaNetX MNXR105027

6. D-Ribose 1,5-phosphomutase (rxn00778_c0), EC 5.4.2.2, 2.7.5.1
   Ribose 1-phosphate <=> ribose-5-phosphate  (cytosol)
   Genes: NODE_5_429889_431394
   MetaNetX MNXR106810

7. D-glucose 1-epimerase (rxn01171_c0), EC 5.1.3.3
   D-Glucose <=> beta-D-Glucose  (cytosol)
   Genes: NODE_1_1033748_1034875 or NODE_2_2566_3687 or NODE_2_8764_9900 or NODE_8_146051_147160

8. dTDPglucose 4-epimerase (rxn02138_c0), EC 5.1.3.2
   dTDPglucose <=> dTDP-galactose  (cytosol)
   Genes: NODE_3_366942_365950
   KEGG R02984; MetaNetX MNXR107867

9. alpha-D-Hexose 1-phosphate 1,6-phosphomutase (rxn02379_c0), EC 5.4.2.2, 2.7.5.1
   alpha-D-Hexose 1-phosphate <=> alpha-D-Hexose 6-phosphate  (cytosol)
   Genes: NODE_5_429889_431394
   KEGG R03319; MetaNetX MNXR108091

10. aldose-1-epimerase (rxn08582_c0), EC 5.1.3.3
   beta D-Galactose <=> Galactose  (cytosol)
   Genes: NODE_1_1033748_1034875 or NODE_2_2566_3687 or NODE_2_8764_9900 or NODE_8_146051_147160
   MetaNetX MNXR99987

11. ATP:D-galactose 1-phosphotransferase (rxn00808_c0), EC 2.7.1.6
   ATP + Galactose => H+ + ADP + D-Galactose 1-phosphate  (cytosol)
   Genes: NODE_2_5127_6278
   KEGG R01092; MetaNetX MNXR99985

12. D-Ribose 1,5-phosphomutase (rxn15115_c0), EC 5.4.2.2, 2.7.5.1
   Ribose 1-phosphate <=> alpha-D-Ribose 5-phosphate  (cytosol)
   Genes: NODE_5_429889_431394

13. ATP:D-galactose 1-phosphotransferase (rxn15120_c0), EC 2.7.1.6
   ATP + beta D-Galactose => H+ + ADP + D-Galactose 1-phosphate  (cytosol)
   Genes: NODE_2_5127_6278

14. ATP:D-galactose 1-phosphotransferase (rxn15121_c0), EC 2.7.1.6
   ATP + alpha-D-Galactose => H+ + ADP + D-Galactose 1-phosphate  (cytosol)
   Genes: NODE_2_5127_6278